AGORA2 Escherichia coli KTE108: Transport, periplasmatic (part 3 of 6)
Organism: Escherichia coli KTE108
1145 reactions.

375. Cyanate transport via proton symport, periplasmatic (CYNTt2pp)
   Cyanate [periplasm] + proton [periplasm] → Cyanate [cytosol] + proton [cytosol]

376. Cytidine diffusion extracellular to periplasm (CYTDtex)
   Cytidine [extracellular space] ⇌ Cytidine [periplasm]

377. cytidine transport in via proton symport, periplasmatic (CYTDt2pp)
   Cytidine [periplasm] + proton [periplasm] → Cytidine [cytosol] + proton [cytosol]

378. Cytidine Transport in via Sodium Symport, periplasmatic (CYTDt4pp)
   Cytidine [periplasm] + Sodium [periplasm] → Cytidine [cytosol] + Sodium [cytosol]

379. Clonazepam diffusion extracellular to periplasm (CZPtex)
   Clonazepam [extracellular space] ⇌ Clonazepam [periplasm]

380. Deaminated Amiodarone Glucuronide (M14) diffusion extracellular to periplasm (DAA_GLCtex)
   Deaminated Amiodarone Glucuronide (M14) [extracellular space] ⇌ Deaminated Amiodarone Glucuronide (M14) [periplasm]

381. Glucuronate transport in via proton symport Deaminated Amiodarone Glucuronide (M14), periplasmatic (DAA_GLCt2pp)
   Deaminated Amiodarone Glucuronide (M14) [periplasm] + proton [periplasm] → Deaminated Amiodarone Glucuronide (M14) [cytosol] + proton [cytosol]

382. beta-glucuronidase reaction product export Deaminated Amiodarone (M5), periplasmatic (DAAtepp)
   Deaminated Amiodarone (M5) [cytosol] → Deaminated Amiodarone (M5) [periplasm]

383. Deaminated Amiodarone (M5) diffusion extracellular to periplasm (DAAtex)
   Deaminated Amiodarone (M5) [extracellular space] ⇌ Deaminated Amiodarone (M5) [periplasm]

384. 2-deoxyadenosine diffusion extracellular to periplasm (DAD_2tex)
   2-deoxyadenosine [extracellular space] ⇌ 2-deoxyadenosine [periplasm]

385. deoxyadenosine transport in via proton symport reversible, periplasmatic (DADNt2rpp)
   2-deoxyadenosine [periplasm] + proton [periplasm] ⇌ 2-deoxyadenosine [cytosol] + proton [cytosol]

386. Diclofenac Acyl Glucuronide diffusion extracellular to periplasm (DCF_GLCtex)
   Diclofenac Acyl Glucuronide [extracellular space] ⇌ Diclofenac Acyl Glucuronide [periplasm]

387. Glucuronate transport in via proton symport Diclofenac Acyl Glucuronide, periplasmatic (DCF_GLCt2pp)
   Diclofenac Acyl Glucuronide [periplasm] + proton [periplasm] → Diclofenac Acyl Glucuronide [cytosol] + proton [cytosol]

388. beta-glucuronidase reaction product export Diclofenac, periplasmatic (DCFtepp)
   Diclofenac [cytosol] → Diclofenac [periplasm]

389. Diclofenac diffusion extracellular to periplasm (DCFtex)
   Diclofenac [extracellular space] ⇌ Diclofenac [periplasm]

390. deoxycholic acid diffusion extracellular to periplasm (DCHACtex)
   deoxycholic acid [extracellular space] ⇌ deoxycholic acid [periplasm]

391. Deoxycytidine diffusion extracellular to periplasm (DCYTtex)
   Deoxycytidine [extracellular space] ⇌ Deoxycytidine [periplasm]

392. deoxycytidine transport in via proton symport reversible, periplasmatic (DCYTt2rpp)
   Deoxycytidine [periplasm] + proton [periplasm] ⇌ Deoxycytidine [cytosol] + proton [cytosol]

393. Di-N-Desethylamiodarone Glucuronide Conjugate (DDEA_Glc)  diffusion extracellular to periplasm (DDEA_GLCtex)
   Di-N-Desethylamiodarone Glucuronide Conjugate (DDEA_Glc) [extracellular space] ⇌ Di-N-Desethylamiodarone Glucuronide Conjugate (DDEA_Glc) [periplasm]

394. Glucuronate transport in via proton symport Di-N-Desethylamiodarone Glucuronide Conjugate (DDEA_Glc), periplasmatic (DDEA_GLCt2pp)
   Di-N-Desethylamiodarone Glucuronide Conjugate (DDEA_Glc) [periplasm] + proton [periplasm] → Di-N-Desethylamiodarone Glucuronide Conjugate (DDEA_Glc) [cytosol] + proton [cytosol]

395. beta-glucuronidase reaction product export Di-N-Desethylamiodarone (DDEA), periplasmatic (DDEAtepp)
   Di-N-Desethylamiodarone (DDEA) [cytosol] → Di-N-Desethylamiodarone (DDEA) [periplasm]

396. Di-N-Desethylamiodarone (DDEA)  diffusion extracellular to periplasm (DDEAtex)
   Di-N-Desethylamiodarone (DDEA) [extracellular space] ⇌ Di-N-Desethylamiodarone (DDEA) [periplasm]

397. Desmethylastemozole Glucuronide diffusion extracellular to periplasm (DES_ASTZL_GLCtex)
   Desmethylastemozole Glucuronide [extracellular space] ⇌ Desmethylastemozole Glucuronide [periplasm]

398. Glucuronate transport in via proton symport Desmethylastemozole Glucuronide, periplasmatic (DES_ASTZL_GLCt2pp)
   Desmethylastemozole Glucuronide [periplasm] + proton [periplasm] → Desmethylastemozole Glucuronide [cytosol] + proton [cytosol]

399. beta-glucuronidase reaction product export Desmethylastemizole, periplasmatic (DES_ASTZLtepp)
   Desmethylastemizole [cytosol] → Desmethylastemizole [periplasm]

400. Desmethylastemizole diffusion extracellular to periplasm (DES_ASTZLtex)
   Desmethylastemizole [extracellular space] ⇌ Desmethylastemizole [periplasm]

401. Gemcitabine diffusion extracellular to periplasm (DFDCYTDtex)
   Gemcitabine [extracellular space] ⇌ Gemcitabine [periplasm]

402. Cytidine Deaminase (Gemcitabine), periplasmatic (DFDCYTDDepp)
   Gemcitabine + Water + proton → 2,2-Difluorodeoxyuridine + Ammonium  (periplasm)

403. 2,2-Difluorodeoxyuridine diffusion extracellular to periplasm (DFDURItex)
   2,2-Difluorodeoxyuridine [extracellular space] ⇌ 2,2-Difluorodeoxyuridine [periplasm]

404. glycochenodeoxycholate diffusion extracellular to periplasm (DGCHOLtex)
   glycochenodeoxycholate [extracellular space] ⇌ glycochenodeoxycholate [periplasm]

405. Deoxyguanosine diffusion extracellular to periplasm (DGSNtex)
   Deoxyguanosine [extracellular space] ⇌ Deoxyguanosine [periplasm]

406. deoxyguanosine transport in via proton symport, periplasmatic (DGSNt2pp)
   Deoxyguanosine [periplasm] + proton [periplasm] → Deoxyguanosine [cytosol] + proton [cytosol]

407. 2,3-dihydroxicinnamic acid diffusion extracellular to periplasm (DHCINNMtex)
   2,3-dihydroxicinnamic acid [extracellular space] ⇌ 2,3-dihydroxicinnamic acid [periplasm]

408. 2,3-dihydroxicinnamic acid transport in via proton symport reversible, periplasmatic (DHCINNMt2rpp)
   2,3-dihydroxicinnamic acid [periplasm] + proton [periplasm] ⇌ 2,3-dihydroxicinnamic acid [cytosol] + proton [cytosol]

409. 3-(2,3-Dihydroxyphenyl)propanoate diffusion extracellular to periplasm (DHPPPNtex)
   3-(2,3-Dihydroxyphenyl)propanoate [extracellular space] ⇌ 3-(2,3-Dihydroxyphenyl)propanoate [periplasm]

410. 3-(2,3-Dihydroxyphenyl)propanoate transport in via proton symport reversible, periplasmatic (DHPPPNt2rpp)
   3-(2,3-Dihydroxyphenyl)propanoate [periplasm] + proton [periplasm] ⇌ 3-(2,3-Dihydroxyphenyl)propanoate [cytosol] + proton [cytosol]

411. Digoxin 16-Glucuronide diffusion extracellular to periplasm (DIGOXIN_GLCtex)
   Digoxin 16-Glucuronide [extracellular space] ⇌ Digoxin 16-Glucuronide [periplasm]

412. Glucuronate transport in via proton symport Digoxin 16-Glucuronide, periplasmatic (DIGOXIN_GLCt2pp)
   Digoxin 16-Glucuronide [periplasm] + proton [periplasm] → Digoxin 16-Glucuronide [cytosol] + proton [cytosol]

413. beta-glucuronidase reaction product export Digoxin, periplasmatic (DIGOXINtepp)
   Digoxin [cytosol] → Digoxin [periplasm]

414. Digoxin diffusion extracellular to periplasm (DIGOXINtex)
   Digoxin [extracellular space] ⇌ Digoxin [periplasm]

415. Deoxyinosine diffusion extracellular to periplasm (DINtex)
   Deoxyinosine [extracellular space] ⇌ Deoxyinosine [periplasm]

416. deoxyinosine transport in via proton symport, periplasmatic (DINSt2pp)
   Deoxyinosine [periplasm] + proton [periplasm] → Deoxyinosine [cytosol] + proton [cytosol]

417. Deleobuvir Glucuronide diffusion extracellular to periplasm (DLB_GLCtex)
   Deleobuvir Glucuronide [extracellular space] ⇌ Deleobuvir Glucuronide [periplasm]

418. Glucuronate transport in via proton symport Deleobuvir Glucuronide, periplasmatic (DLB_GLCt2pp)
   Deleobuvir Glucuronide [periplasm] + proton [periplasm] → Deleobuvir Glucuronide [cytosol] + proton [cytosol]

419. beta-glucuronidase reaction product export Deleobuvir, periplasmatic (DLBtepp)
   Deleobuvir [cytosol] → Deleobuvir [periplasm]

420. Deleobuvir diffusion extracellular to periplasm (DLBtex)
   Deleobuvir [extracellular space] ⇌ Deleobuvir [periplasm]

421. Dimethylamine diffusion extracellular to periplasm (DMAtex)
   Dimethylamine [extracellular space] ⇌ Dimethylamine [periplasm]

422. Dimethylamine transport via proton symport, reversible, periplasmatic (DMAt2rpp)
   Dimethylamine [periplasm] + proton [periplasm] ⇌ Dimethylamine [cytosol] + proton [cytosol]

423. Dimethyl sulfoxide diffusion extracellular to periplasm (DMSOtex)
   Dimethyl sulfoxide [extracellular space] ⇌ Dimethyl sulfoxide [periplasm]

424. Dimethyl sulfide diffusion extracellular to periplasm (DMStex)
   Dimethyl sulfide [extracellular space] ⇌ Dimethyl sulfide [periplasm]

425. beta-glucuronidase reaction product export 5-O-Desmethyl Donepezil, periplasmatic (DNPZ_5DEStepp)
   5-O-Desmethyl Donepezil [cytosol] → 5-O-Desmethyl Donepezil [periplasm]

426. 5-O-Desmethyl Donepezil diffusion extracellular to periplasm (DNPZ_5DEStex)
   5-O-Desmethyl Donepezil [extracellular space] ⇌ 5-O-Desmethyl Donepezil [periplasm]

427. beta-glucuronidase reaction product export 6-O-Desmethyldonepezil, periplasmatic (DNPZ_6DEStepp)
   6-O-Desmethyldonepezil [cytosol] → 6-O-Desmethyldonepezil [periplasm]

428. 6-O-Desmethyldonepezil diffusion extracellular to periplasm (DNPZ_6DEStex)
   6-O-Desmethyldonepezil [extracellular space] ⇌ 6-O-Desmethyldonepezil [periplasm]

429. Donepezil Metabolite M11 diffusion extracellular to periplasm (DNPZ_M11tex)
   Donepezil Metabolite M11 [extracellular space] ⇌ Donepezil Metabolite M11 [periplasm]

430. Glucuronate transport in via proton symport Donepezil Metabolite M11, periplasmatic (DNPZ_M11t2pp)
   Donepezil Metabolite M11 [periplasm] + proton [periplasm] → Donepezil Metabolite M11 [cytosol] + proton [cytosol]

431. Donepezil Metabolite M12 diffusion extracellular to periplasm (DNPZ_M12tex)
   Donepezil Metabolite M12 [extracellular space] ⇌ Donepezil Metabolite M12 [periplasm]

432. Glucuronate transport in via proton symport Donepezil Metabolite M12, periplasmatic (DNPZ_M12t2pp)
   Donepezil Metabolite M12 [periplasm] + proton [periplasm] → Donepezil Metabolite M12 [cytosol] + proton [cytosol]

433. Donepezil Metabolite M13 diffusion extracellular to periplasm (DNPZ_M13tex)
   Donepezil Metabolite M13 [extracellular space] ⇌ Donepezil Metabolite M13 [periplasm]

434. Glucuronate transport in via proton symport Donepezil Metabolite M13, periplasmatic (DNPZ_M13t2pp)
   Donepezil Metabolite M13 [periplasm] + proton [periplasm] → Donepezil Metabolite M13 [cytosol] + proton [cytosol]

435. Donepezil Metabolite M14 diffusion extracellular to periplasm (DNPZ_M14tex)
   Donepezil Metabolite M14 [extracellular space] ⇌ Donepezil Metabolite M14 [periplasm]

436. Glucuronate transport in via proton symport Donepezil Metabolite M14, periplasmatic (DNPZ_M14t2pp)
   Donepezil Metabolite M14 [periplasm] + proton [periplasm] → Donepezil Metabolite M14 [cytosol] + proton [cytosol]

437. beta-glucuronidase reaction product export Donepezil Metabolite M9, periplasmatic (DNPZ_M9tepp)
   Donepezil Metabolite M9 [cytosol] → Donepezil Metabolite M9 [periplasm]

438. Donepezil Metabolite M9 diffusion extracellular to periplasm (DNPZ_M9tex)
   Donepezil Metabolite M9 [extracellular space] ⇌ Donepezil Metabolite M9 [periplasm]

439. Etravarine Dihydroxylated Glucuronide diffusion extracellular to periplasm (DOH_ETR_GLCtex)
   Etravarine Dihydroxylated Glucuronide [extracellular space] ⇌ Etravarine Dihydroxylated Glucuronide [periplasm]

440. Glucuronate transport in via proton symport Etravarine Dihydroxylated Glucuronide, periplasmatic (DOH_ETR_GLCt2pp)
   Etravarine Dihydroxylated Glucuronide [periplasm] + proton [periplasm] → Etravarine Dihydroxylated Glucuronide [cytosol] + proton [cytosol]

441. beta-glucuronidase reaction product export Etravarine Dihydroxylated (M4  M5  M6), periplasmatic (DOH_ETRtepp)
   Etravarine Dihydroxylated (M4, M5, M6) [cytosol] → Etravarine Dihydroxylated (M4, M5, M6) [periplasm]

442. Etravarine Dihydroxylated (M4, M5, M6) diffusion extracellular to periplasm (DOH_ETRtex)
   Etravarine Dihydroxylated (M4, M5, M6) [extracellular space] ⇌ Etravarine Dihydroxylated (M4, M5, M6) [periplasm]

443. Dihydroxyvoriconazole Glucuronide diffusion extracellular to periplasm (DOH_VCZ_GLCtex)
   Dihydroxyvoriconazole Glucuronide [extracellular space] ⇌ Dihydroxyvoriconazole Glucuronide [periplasm]

444. Glucuronate transport in via proton symport Dihydroxyvoriconazole Glucuronide, periplasmatic (DOH_VCZ_GLCt2pp)
   Dihydroxyvoriconazole Glucuronide [periplasm] + proton [periplasm] → Dihydroxyvoriconazole Glucuronide [cytosol] + proton [cytosol]

445. beta-glucuronidase reaction product export Dihydroxyvoriconazole, periplasmatic (DOH_VCZtepp)
   Dihydroxyvoriconazole [cytosol] → Dihydroxyvoriconazole [periplasm]

446. Dihydroxyvoriconazole diffusion extracellular to periplasm (DOH_VCZtex)
   Dihydroxyvoriconazole [extracellular space] ⇌ Dihydroxyvoriconazole [periplasm]

447. 2-deoxy-D-ribose diffusion extracellular to periplasm (DRIBtex)
   2-deoxy-D-ribose [extracellular space] ⇌ 2-deoxy-D-ribose [periplasm]

448. Deoxyribose transport via ABC system, periplasmatic (DRIBabcpp)
   ATP [cytosol] + 2-deoxy-D-ribose [periplasm] + Water [cytosol] → ADP [cytosol] + 2-deoxy-D-ribose [cytosol] + proton [cytosol] + hydrogenphosphate [cytosol]

449. Deoxyuridine diffusion extracellular to periplasm (DURItex)
   Deoxyuridine [extracellular space] ⇌ Deoxyuridine [periplasm]

450. deoxyuridine transport in via proton symport, periplasmatic (DURIt2pp)
   Deoxyuridine [periplasm] + proton [periplasm] → Deoxyuridine [cytosol] + proton [cytosol]

451. Dextrorphan O-Glucuronide diffusion extracellular to periplasm (DXO_GLCtex)
   Dextrorphan O-Glucuronide [extracellular space] ⇌ Dextrorphan O-Glucuronide [periplasm]

452. Glucuronate transport in via proton symport Dextrorphan O-Glucuronide, periplasmatic (DXO_GLCt2pp)
   Dextrorphan O-Glucuronide [periplasm] + proton [periplasm] → Dextrorphan O-Glucuronide [cytosol] + proton [cytosol]

453. beta-glucuronidase reaction product export Dextrorphan, periplasmatic (DXOtepp)
   Dextrorphan [cytosol] → Dextrorphan [periplasm]

454. Dextrorphan diffusion extracellular to periplasm (DXOtex)
   Dextrorphan [extracellular space] ⇌ Dextrorphan [periplasm]

455. Efavirenz Glucuronide diffusion extracellular to periplasm (EFV_GLCtex)
   Efavirenz Glucuronide [extracellular space] ⇌ Efavirenz Glucuronide [periplasm]

456. Glucuronate transport in via proton symport Efavirenz Glucuronide, periplasmatic (EFV_GLCt2pp)
   Efavirenz Glucuronide [periplasm] + proton [periplasm] → Efavirenz Glucuronide [cytosol] + proton [cytosol]

457. beta-glucuronidase reaction product export Efavirenz, periplasmatic (EFVtepp)
   Efavirenz [cytosol] → Efavirenz [periplasm]

458. Efavirenz diffusion extracellular to periplasm (EFVtex)
   Efavirenz [extracellular space] ⇌ Efavirenz [periplasm]

459. Eltrombopag Glucuronide (M2) diffusion extracellular to periplasm (ELTR_GLCtex)
   Eltrombopag Glucuronide (M2) [extracellular space] ⇌ Eltrombopag Glucuronide (M2) [periplasm]

460. Glucuronate transport in via proton symport Eltrombopag Glucuronide (M2), periplasmatic (ELTR_GLCt2pp)
   Eltrombopag Glucuronide (M2) [periplasm] + proton [periplasm] → Eltrombopag Glucuronide (M2) [cytosol] + proton [cytosol]

461. Eltrombopag M3 (Glucuronide Conjugate) diffusion extracellular to periplasm (ELTR_M3tex)
   Eltrombopag M3 (Glucuronide Conjugate) [extracellular space] ⇌ Eltrombopag M3 (Glucuronide Conjugate) [periplasm]

462. Glucuronate transport in via proton symport Eltrombopag M3 (Glucuronide Conjugate), periplasmatic (ELTR_M3t2pp)
   Eltrombopag M3 (Glucuronide Conjugate) [periplasm] + proton [periplasm] → Eltrombopag M3 (Glucuronide Conjugate) [cytosol] + proton [cytosol]

463. Eltrombopag M4 (Glucuronide Conjugate) diffusion extracellular to periplasm (ELTR_M4tex)
   Eltrombopag M4 (Glucuronide Conjugate) [extracellular space] ⇌ Eltrombopag M4 (Glucuronide Conjugate) [periplasm]

464. Glucuronate transport in via proton symport Eltrombopag M4 (Glucuronide Conjugate), periplasmatic (ELTR_M4t2pp)
   Eltrombopag M4 (Glucuronide Conjugate) [periplasm] + proton [periplasm] → Eltrombopag M4 (Glucuronide Conjugate) [cytosol] + proton [cytosol]

465. beta-glucuronidase reaction product export Eltrombopag, periplasmatic (ELTRtepp)
   Eltrombopag [cytosol] → Eltrombopag [periplasm]

466. Eltrombopag diffusion extracellular to periplasm (ELTRtex)
   Eltrombopag [extracellular space] ⇌ Eltrombopag [periplasm]

467. 17beta-estradiol 3-glucosiduronic acid diffusion extracellular to periplasm (ESTRADIOLGLCtex)
   17beta-estradiol 3-glucosiduronic acid [extracellular space] ⇌ 17beta-estradiol 3-glucosiduronic acid [periplasm]

468. Glucuronate transport in via proton symport estradiol-17-glucuronide, periplasmatic (ESTRADIOLGLCt2ipp)
   17beta-estradiol 3-glucosiduronic acid [periplasm] + proton [periplasm] → 17beta-estradiol 3-glucosiduronic acid [cytosol] + proton [cytosol]

469. beta-glucuronidase reaction product export estradiol, periplasmatic (ESTRADIOLtepp)
   Estradiol c [cytosol] → Estradiol c [periplasm]

470. estradiol diffusion extracellular to periplasm (ESTRADIOLtex)
   Estradiol c [extracellular space] ⇌ Estradiol c [periplasm]

471. 16-Glucuronide-estriol diffusion extracellular to periplasm (ESTRIOLGLCtex)
   16-Glucuronide-estriol [extracellular space] ⇌ 16-Glucuronide-estriol [periplasm]

472. Glucuronate transport in via proton symport estriol-16-glucuronide, periplasmatic (ESTRIOLGLCt2pp)
   16-Glucuronide-estriol [periplasm] + proton [periplasm] → 16-Glucuronide-estriol [cytosol] + proton [cytosol]

473. beta-glucuronidase reaction product export estriol, periplasmatic (ESTRIOLtepp)
   Estriol c [cytosol] → Estriol c [periplasm]

474. estriol diffusion extracellular to periplasm (ESTRIOLtex)
   Estriol c [extracellular space] ⇌ Estriol c [periplasm]

475. estrone 3-glucosiduronic acid diffusion extracellular to periplasm (ESTRONEGLCtex)
   estrone 3-glucosiduronic acid [extracellular space] ⇌ estrone 3-glucosiduronic acid [periplasm]

476. Glucuronate transport in via proton symport Estrone-3-glucuronide, periplasmatic (ESTRONEGLCt2pp)
   estrone 3-glucosiduronic acid [periplasm] + proton [periplasm] → estrone 3-glucosiduronic acid [cytosol] + proton [cytosol]

477. estrone diffusion extracellular to periplasm (ESTRONEtex)
   Estrone cytosol [extracellular space] ⇌ Estrone cytosol [periplasm]

478. beta-glucuronidase reaction product export estrone, periplasmatic (ESTRONEtpp)
   Estrone cytosol [cytosol] → Estrone cytosol [periplasm]

479. etha[c] diffusion extracellular to periplasm (ETHAtex)
   Ethanolamine [extracellular space] ⇌ Ethanolamine [periplasm]

480. Ethanolamine transport in via proton symport, periplasmatic (ETHAt2pp)
   Ethanolamine [periplasm] + proton [periplasm] → Ethanolamine [cytosol] + proton [cytosol]

481. ethanesulfonate diffusion extracellular to periplasm (ETHSO3tex)
   ethanesulfonate [extracellular space] ⇌ ethanesulfonate [periplasm]

482. ethanesulfonate transport via ABC system, periplasmatic (ETHSO3abcpp)
   ATP [cytosol] + ethanesulfonate [periplasm] + Water [cytosol] → ADP [cytosol] + ethanesulfonate [cytosol] + proton [cytosol] + hydrogenphosphate [cytosol]

483. ethanol diffusion extracellular to periplasm (ETOHtex)
   Ethanol [extracellular space] ⇌ Ethanol [periplasm]

484. ethanol reversible transport via proton symport, periplasmatic (ETOHt2rpp)
   Ethanol [periplasm] + proton [periplasm] ⇌ Ethanol [cytosol] + proton [cytosol]

485. Ezetimibe Glucuronide diffusion extracellular to periplasm (EZTMB_GLCtex)
   Ezetimibe Glucuronide [extracellular space] ⇌ Ezetimibe Glucuronide [periplasm]

486. Glucuronate transport in via proton symport Ezetimibe Glucuronide, periplasmatic (EZTMB_GLCt2pp)
   Ezetimibe Glucuronide [periplasm] + proton [periplasm] → Ezetimibe Glucuronide [cytosol] + proton [cytosol]

487. beta-glucuronidase reaction product export Ezetimibe, periplasmatic (EZTMBtepp)
   Ezetimibe [cytosol] → Ezetimibe [periplasm]

488. Ezetimibe diffusion extracellular to periplasm (EZTMBtex)
   Ezetimibe [extracellular space] ⇌ Ezetimibe [periplasm]

489. formaldehyde diffusion extracellular to periplasm (FALDtex)
   formaldehyde [extracellular space] ⇌ formaldehyde [periplasm]

490. Free Diffusion, periplasmatic (r1421pp)
   formaldehyde [periplasm] ⇌ formaldehyde [cytosol]

491. 5-Fluorocytosine diffusion extracellular to periplasm (FCSNtex)
   5-Fluorocytosine [extracellular space] ⇌ 5-Fluorocytosine [periplasm]

492. 5-fluorocytosine transport via Faciliated Diffusion, periplasmatic (FCSNtpp)
   5-Fluorocytosine [periplasm] ⇌ 5-Fluorocytosine [cytosol]

493. Fe2+ diffusion extracellular to periplasm (FE2tex)
   Fe2+ [extracellular space] ⇌ Fe2+ [periplasm]

494. iron (II) transport via ABC system, periplasmatic (FE2abcpp)
   ATP [cytosol] + Fe2+ [periplasm] + Water [cytosol] → ADP [cytosol] + Fe2+ [cytosol] + proton [cytosol] + hydrogenphosphate [cytosol]

495. Fe3+ diffusion extracellular to periplasm (FE3tex)
   Fe3+ [extracellular space] ⇌ Fe3+ [periplasm]

496. iron (III) transport via ABC system, periplasmatic (FE3abcpp), EC 3.6.3.30
   ATP [cytosol] + Fe3+ [periplasm] + Water [cytosol] → ADP [cytosol] + Fe3+ [cytosol] + proton [cytosol] + hydrogenphosphate [cytosol]

497. iron III transport, periplasmatic (FE3t4pp)
   Fe3+ [periplasm] → Fe3+ [cytosol]

498. Ferrichrome diffusion extracellular to periplasm (FECRMtex)
   Ferrichrome [extracellular space] ⇌ Ferrichrome [periplasm]

499. Ferrichrome transport via ABC module, periplasmatic (FECRMabcpp), EC 3.6.3.34
   ATP [cytosol] + Ferrichrome [periplasm] + Water [cytosol] → ADP [cytosol] + Ferrichrome [cytosol] + proton [cytosol] + hydrogenphosphate [cytosol]

500. Folate secretion, periplasmatic (FOLtepp)
   Folate [cytosol] → Folate [periplasm]

501. Folate diffusion extracellular to periplasm (FOLtex)
   Folate [extracellular space] ⇌ Folate [periplasm]

502. Formate diffusion extracellular to periplasm (FORtex)
   Formate [extracellular space] ⇌ Formate [periplasm]

503. formate transport in via proton symport, periplasmatic (FORt2rpp)
   Formate [periplasm] + proton [periplasm] ⇌ Formate [cytosol] + proton [cytosol]

504. D-Fructuronate diffusion extracellular to periplasm (FRUURtex)
   D-Fructuronate [extracellular space] ⇌ D-Fructuronate [periplasm]

505. D-fructuronate transport via proton symport, reversible, periplasmatic (FRUURt2rpp)
   D-Fructuronate [periplasm] + proton [periplasm] ⇌ D-Fructuronate [cytosol] + proton [cytosol]

506. D-Fructose diffusion extracellular to periplasm (FRUtex)
   D-Fructose [extracellular space] ⇌ D-Fructose [periplasm]

507. D-fructose transport via PEP:Pyr PTS, periplasmatic (FRUptspp)
   D-Fructose [periplasm] + Phosphoenolpyruvate [cytosol] → D-Fructose 1-phosphate [cytosol] + Pyruvate [cytosol]

508. L-Fucose 1-phosphate diffusion extracellular to periplasm (FUC1P_Ltex)
   L-Fucose 1-phosphate [extracellular space] ⇌ L-Fucose 1-phosphate [periplasm]

509. Fucose 1-phosphate transport via phosphate antiport, periplasmatic (F1PPtpp)
   L-Fucose 1-phosphate [periplasm] + 2 hydrogenphosphate [cytosol] ⇌ L-Fucose 1-phosphate [cytosol] + 2 hydrogenphosphate [periplasm]

510. Fumarate diffusion extracellular to periplasm (FUMtex)
   Fumarate [extracellular space] ⇌ Fumarate [periplasm]

511. Fumarate transport via proton symport (2 H), periplasmatic (FUMt2_2pp)
   Fumarate [periplasm] + 2 proton [periplasm] → Fumarate [cytosol] + 2 proton [cytosol]

512. Fumarate transport via diffusion, periplasmatic (FUMtpp)
   Fumarate [cytosol] ⇌ Fumarate [periplasm]

513. fumarate irreversible transport via symport, periplasmatic (FUMt2pp)
   Fumarate [periplasm] + proton [periplasm] → Fumarate [cytosol] + proton [cytosol]

514. fluvstatin-glucuronide diffusion extracellular to periplasm (FVSGLUCtex)
   fluvstatin-glucuronide [extracellular space] ⇌ fluvstatin-glucuronide [periplasm]

515. Glucuronate transport in via proton symport fluvstatin-glucuronide, periplasmatic (FVSGLUCt2pp)
   fluvstatin-glucuronide [periplasm] + proton [periplasm] → fluvstatin-glucuronide [cytosol] + proton [cytosol]

516. des-isopropyl-dihydro-fluvastatin-tetranor-glucuronide diffusion extracellular to periplasm (FVSTETGLUtex)
   des-isopropyl-dihydro-fluvastatin-tetranor-glucuronide [extracellular space] ⇌ des-isopropyl-dihydro-fluvastatin-tetranor-glucuronide [periplasm]

517. Glucuronate transport in via proton symport des-isopropyl-dihydro-fluvastatin-tetranor-glucuronide, periplasmatic (FVSTETGLUt2pp)
   des-isopropyl-dihydro-fluvastatin-tetranor-glucuronide [periplasm] + proton [periplasm] → des-isopropyl-dihydro-fluvastatin-tetranor-glucuronide [cytosol] + proton [cytosol]

518. beta-glucuronidase reaction product export des-isopropyl-dihydro-fluvastatin-tetranor, periplasmatic (FVSTETtepp)
   des-isopropyl-dihydro-fluvastatin-tetranor [cytosol] → des-isopropyl-dihydro-fluvastatin-tetranor [periplasm]

519. des-isopropyl-dihydro-fluvastatin-tetranor diffusion extracellular to periplasm (FVSTETtex)
   des-isopropyl-dihydro-fluvastatin-tetranor [extracellular space] ⇌ des-isopropyl-dihydro-fluvastatin-tetranor [periplasm]

520. beta-glucuronidase reaction product export fluvastatin, periplasmatic (FVStepp)
   fluvastatin [cytosol] → fluvastatin [periplasm]

521. fluvastatin diffusion extracellular to periplasm (FVStex)
   fluvastatin [extracellular space] ⇌ fluvastatin [periplasm]

522. D-Glucose 6-phosphate diffusion extracellular to periplasm (G6Ptex)
   D-Glucose 6-phosphate [extracellular space] ⇌ D-Glucose 6-phosphate [periplasm]

523. Glucose-6-phosphate transport via phosphate antiport, periplasmatic (G6Pt6_2pp)
   D-Glucose 6-phosphate [periplasm] + 2 hydrogenphosphate [cytosol] → D-Glucose 6-phosphate [cytosol] + 2 hydrogenphosphate [periplasm]

524. D-Galactonate diffusion extracellular to periplasm (GALCTN_Dtex)
   D-Galactonate [extracellular space] ⇌ D-Galactonate [periplasm]

525. D-galactonate transport via proton symport, reversible, periplasmatic (GALCTNt2rpp)
   D-Galactonate [periplasm] + proton [periplasm] ⇌ D-Galactonate [cytosol] + proton [cytosol]

526. D-Galactarate diffusion extracellular to periplasm (GALCT_Dtex)
   D-Galactarate [extracellular space] ⇌ D-Galactarate [periplasm]

527. galactarate transport in via proton symport, periplasmatic (GALACtpp)
   D-Galactarate [periplasm] + proton [periplasm] ⇌ D-Galactarate [cytosol] + proton [cytosol]

528. galactitol diffusion extracellular to periplasm (GALTtex)
   galactitol [extracellular space] ⇌ galactitol [periplasm]

529. Galactitol transport via PEP:Pyr PTS, periplasmatic (GALTptspp)
   galactitol [periplasm] + Phosphoenolpyruvate [cytosol] → Galactitol 1-phosphate [cytosol] + Pyruvate [cytosol]

530. galacturonate transport in via proton symport, periplasmatic (GALURt2rpp)
   D-Galacturonate [cytosol] + proton [cytosol] ⇌ D-Galacturonate [periplasm] + proton [periplasm]

531. D-Galacturonate diffusion extracellular to periplasm (GALURtex)
   D-Galacturonate [extracellular space] ⇌ D-Galacturonate [periplasm]

532. D-Galactose diffusion extracellular to periplasm (GALtex)
   D-Galactose [extracellular space] ⇌ D-Galactose [periplasm]

533. D-galactose transport via ABC system, periplasmatic (GALabcpp), EC 3.6.3.17
   ATP [cytosol] + D-Galactose [periplasm] + Water [cytosol] → ADP [cytosol] + D-Galactose [cytosol] + proton [cytosol] + hydrogenphosphate [cytosol]

534. Galactose Transport (Uniport), periplasmatic (GALt1rpp)
   D-Galactose [periplasm] ⇌ D-Galactose [cytosol]

535. D-Galactose Transport via Proton Symport, periplasmatic (GALt2_2ipp)
   D-Galactose [periplasm] + 2 proton [periplasm] → D-Galactose [cytosol] + 2 proton [cytosol]

536. D-Glucosamine diffusion extracellular to periplasm (GAMtex)
   D-Glucosamine [extracellular space] ⇌ D-Glucosamine [periplasm]

537. D-glucosamine transport via PEP:Pyr PTS, periplasmatic (GAMptspp)
   D-Glucosamine [periplasm] + Phosphoenolpyruvate [cytosol] → D-Glucosamine 6-phosphate [cytosol] + Pyruvate [cytosol]

538. gamma-butyrobetaine transport, periplasmatic (GBBTNtpp)
   gamma-butyrobetaine [cytosol] → gamma-butyrobetaine [periplasm]

539. Glycocholate diffusion extracellular to periplasm (GCHOLAtex)
   glycocholate [extracellular space] ⇌ glycocholate [periplasm]

540. glucuronide-conjugate of 3-methoxy-acetaminophen diffusion extracellular to periplasm (GLC3MEACPtex)
   glucuronide-conjugate of 3-methoxy-acetaminophen [extracellular space] ⇌ glucuronide-conjugate of 3-methoxy-acetaminophen [periplasm]

541. Glucuronate transport in via proton symport glucuronide-conjugate of 3-methoxy-acetaminophen, periplasmatic (GLC3MEACPt2pp)
   glucuronide-conjugate of 3-methoxy-acetaminophen [periplasm] + proton [periplasm] → glucuronide-conjugate of 3-methoxy-acetaminophen [cytosol] + proton [cytosol]

542. D-gluconate diffusion extracellular to periplasm (GLCNtex)
   D-gluconate [extracellular space] ⇌ D-gluconate [periplasm]

543. D-gluconate transport via proton symport, reversible, periplasmatic (GLCNt2rpp)
   D-gluconate [periplasm] + proton [periplasm] ⇌ D-gluconate [cytosol] + proton [cytosol]

544. D-glucarate(2-) diffusion extracellular to periplasm (GLCRtex)
   D-glucarate(2-) [extracellular space] ⇌ D-glucarate(2-) [periplasm]

545. glucarate transport in via proton symport, periplasmatic (GLCRt2pp)
   D-glucarate(2-) [periplasm] + proton [periplasm] ⇌ D-glucarate(2-) [cytosol] + proton [cytosol]

546. D-glucuronate diffusion extracellular to periplasm (GLCURtex)
   D-glucuronate [extracellular space] ⇌ D-glucuronate [periplasm]

547. glucuronate transport in via proton symport, periplasmatic (GLCURt2rpp)
   D-glucuronate [periplasm] + proton [periplasm] ⇌ D-glucuronate [cytosol] + proton [cytosol]

548. D-glucose diffusion extracellular to periplasm (GLC_Dtex)
   D-glucose [extracellular space] ⇌ D-glucose [periplasm]

549. D-glucose transport via ABC system, periplasmatic (GLCabcpp), EC 3.6.3.17
   ATP [cytosol] + D-glucose [periplasm] + Water [cytosol] → ADP [cytosol] + D-glucose [cytosol] + proton [cytosol] + hydrogenphosphate [cytosol]

550. D-glucose transport via PEP:Pyr PTS, periplasmatic (GLCptspp)
   D-glucose [periplasm] + Phosphoenolpyruvate [cytosol] → D-Glucose 6-phosphate [cytosol] + Pyruvate [cytosol]

551. L-glutamine diffusion extracellular to periplasm (GLN_Ltex)
   L-glutamine [extracellular space] ⇌ L-glutamine [periplasm]

552. L-glutamine transport via ABC system, periplasmatic (GLNabcpp), EC 3.6.3.21
   ATP [cytosol] + L-glutamine [periplasm] + Water [cytosol] → ADP [cytosol] + L-glutamine [cytosol] + proton [cytosol] + hydrogenphosphate [cytosol]

553. L-glutamine reversible transport via proton symport, periplasmatic (GLNt2rpp)
   L-glutamine [periplasm] + proton [periplasm] ⇌ L-glutamine [cytosol] + proton [cytosol]

554. Galantamine Glucuronide diffusion extracellular to periplasm (GLTMN_GLCtex)
   Galantamine Glucuronide [extracellular space] ⇌ Galantamine Glucuronide [periplasm]

555. Glucuronate transport in via proton symport Galantamine Glucuronide, periplasmatic (GLTMN_GLCt2pp)
   Galantamine Glucuronide [periplasm] + proton [periplasm] → Galantamine Glucuronide [cytosol] + proton [cytosol]

556. beta-glucuronidase reaction product export Galantamine, periplasmatic (GLTMNtepp)
   Galantamine [cytosol] → Galantamine [periplasm]

557. Galantamine diffusion extracellular to periplasm (GLTMNtex)
   Galantamine [extracellular space] ⇌ Galantamine [periplasm]

558. L-glutamate diffusion extracellular to periplasm (GLU_Ltex)
   L-glutamate [extracellular space] ⇌ L-glutamate [periplasm]

559. L-glutamate transport via ABC system, periplasmatic (GLUabcpp), EC 3.6.3.21
   ATP [cytosol] + L-glutamate [periplasm] + Water [cytosol] → ADP [cytosol] + L-glutamate [cytosol] + proton [cytosol] + hydrogenphosphate [cytosol]

560. L-glutamate transport in via proton symport, periplasmatic (GLUt2pp)
   L-glutamate [periplasm] + proton [periplasm] → L-glutamate [cytosol] + proton [cytosol]

561. Major Facilitator (Mfs) Tcdb:2.A.18.6.3, periplasmatic (r1144pp)
   L-glutamate [periplasm] + Sodium [periplasm] → L-glutamate [cytosol] + Sodium [cytosol]

562. Glycyl-L-asparagine diffusion extracellular to periplasm (GLYASNtex)
   Glycyl-L-asparagine [extracellular space] ⇌ Glycyl-L-asparagine [periplasm]

563. Glycyl-L-asparagine transport via ABC system, periplasmatic (GLYASNabcpp)
   ATP [cytosol] + Glycyl-L-asparagine [periplasm] + Water [cytosol] → ADP [cytosol] + Glycyl-L-asparagine [cytosol] + proton [cytosol] + hydrogenphosphate [cytosol]

564. Glycyl-L-aspartate diffusion extracellular to periplasm (GLYASPtex)
   Glycyl-L-aspartate [extracellular space] ⇌ Glycyl-L-aspartate [periplasm]

565. Glycyl-L-aspartate transport via ABC system, periplasmatic (GLYASPabcpp)
   ATP [cytosol] + Glycyl-L-aspartate [periplasm] + Water [cytosol] → ADP [cytosol] + Glycyl-L-aspartate [cytosol] + proton [cytosol] + hydrogenphosphate [cytosol]

566. glycine betaine diffusion extracellular to periplasm (GLYBtex)
   glycine betaine [extracellular space] ⇌ glycine betaine [periplasm]

567. Glycine betaine transport via ABC system, periplasmatic (GLYBabcpp)
   ATP [cytosol] + glycine betaine [periplasm] + Water [cytosol] → ADP [cytosol] + glycine betaine [cytosol] + proton [cytosol] + hydrogenphosphate [cytosol]

568. Glycine betaine transport via proton symport, reversible, periplasmatic (GLYBt2rpp)
   glycine betaine [periplasm] + proton [periplasm] ⇌ glycine betaine [cytosol] + proton [cytosol]

569. Glycerol 3-phosphate diffusion extracellular to periplasm (GLYC3Ptex)
   Glycerol 3-phosphate [extracellular space] ⇌ Glycerol 3-phosphate [periplasm]

570. sn-Glycerol 3-phosphate transport via ABC system, periplasmatic (GLYC3Pabcpp), EC 3.6.3.20
   ATP [cytosol] + Glycerol 3-phosphate [periplasm] + Water [cytosol] → ADP [cytosol] + Glycerol 3-phosphate [cytosol] + proton [cytosol] + hydrogenphosphate [cytosol]